Alanine and aspartate metabolism in Campylobacter jejuni subsp jejuni LMG 23211
Subsystem of AGORA2 Campylobacter jejuni subsp jejuni LMG 23211, a genome-scale metabolic model of Campylobacter jejuni subsp jejuni LMG 23211, version 2.01. It holds 10 reactions and 13 genes.

1. Alanine Racemase (ALAR), EC 5.1.1.1
   L-alanine <-> D-alanine  (cytosol)
   Genes: 889238.3.174.peg

2. D-alanine--D-alanine ligase (EC 6.3.2.4) (ALAALA)
   2 D-alanine + ATP -> ADP + D-Alanyl-D-alanine + H+ + phosphate  (cytosol)

3. N-Acetyl-L-Aspartate Amidohydrolase (NACASPAH), EC 3.5.1.15
   N-acetyl-L-aspartate(2-) + H2O -> Acetate + L-aspartate  (cytosol)
   Genes: CJE96_RS05535

4. Argininosuccinate Synthase (ARGSS), EC 6.3.4.5
   L-aspartate + ATP + L-citrulline -> AMP + N(omega)-(L-Arginino)succinate + H+ + Diphosphate  (cytosol)
   Genes: 889238.3.1094_23.peg

5. Argininosuccinate Lyase (ARGSL), EC 4.3.2.1
   N(omega)-(L-Arginino)succinate <-> L-arginine + Fumarate  (cytosol)
   Genes: 889238.3.149_26.peg or 889238.3.34_25.peg or 889238.3.896_25.peg

6. L Aspartate ammonia ligase ADP forming (ASPNH4L)
   L-aspartate + ATP + Ammonium <-> ADP + L-asparagine + H+ + phosphate  (cytosol)
   Genes: WP_002937019.1

7. L-Asparagine:hydroxylamine gamma-aspartyltransferase (HAGAT)
   L-asparagine + H+ + Hydroxylamine <-> L-Aspartylhydroxamate + Ammonium  (cytosol)
   Genes: WP_002937467.1

8. L-Asparagine Amidohydrolase / Cyanoamino Acid Metabolism / Nitrogen Metabolism Ec:3.5.1.1 Ec:3.5.1.38 (r0127)
   L-asparagine + H2O -> L-aspartate + Ammonium  (cytosol)
   Genes: 889238.3.902_15.peg

9. L-aspartase (ASPT), EC 4.3.1.1
   L-aspartate -> Fumarate + Ammonium  (cytosol)
   Genes: WP_002854440.1 or CJE96_RS05690

10. Aspartate Transaminase (ASPTA), EC 2.6.1.1
   2-Oxoglutarate + L-aspartate <-> L-glutamate + Oxaloacetate  (cytosol)
   Genes: 889238.3.1248.peg or 889238.3.1601.peg